Vitamin B6 metabolism in Staphylococcus intermedius
Subsystem of Staphylococcus_intermedius_ATCC_27335 (opencobra/cobratoolbox), a genome-scale metabolic model of Staphylococcus intermedius. It holds 5 reactions and 3 genes.

reaction | equation | compartment | EC | gene rule | PMID
4-Hydroxy-L-threonine synthase | Water + O-Phospho-4-hydroxy-L-threonine => 4-Hydroxy-L-threonine + hydrogenphosphate | cytosol | 4.2.3, 4.2.3.1 | g.31991.CDS.670 | -
Erythrose 4-phosphate dehydrogenase | D-Erythrose 4-phosphate + Water + Nicotinamide adenine dinucleotide <=> 4-Phospho-D-erythronate + 2 proton + Nicotinamide adenine dinucleotide - reduced | cytosol | 1.2.1.72 | g.31991.CDS.649 | -
Pyridoxamine Kinase | ATP + Pyridoxamine => ADP + proton + Pyridoxamine 5-phosphate | cytosol | 2.7.1.35 | g.31991.CDS.1633 | -
Pyridoxal Kinase | ATP + Pyridoxal => ADP + proton + Pyridoxal 5-phosphate | cytosol | 2.7.1.35 | g.31991.CDS.1633 | -
Pyridoxine Kinase | ATP + Pyridoxine => ADP + proton + Pyridoxine 5-phosphate | cytosol | 2.7.1.35 | g.31991.CDS.1633 | -